MEint2729_SEED_model (celawson87/reverseEcology): Valine, leucine and isoleucine biosynthesis
Organism: an organism or community that the file does not name
9 reactions and 7 genes.
The model file names no subsystems; reactions are grouped by the subsystem or pathway that their identifiers have in BiGG, VMH, KEGG or MetaCyc, so a group may be only a fragment of its pathway.

- 3-Methyl-2-oxobutanoate + H2O + Acetyl-CoA => H+ + 2-Isopropylmalate + CoA in the cytosol_0. 3-Carboxy-3-hydroxy-4-methylpentanoate 3-methyl-2-oxobutanoate-lyase (EC 4.1.3.12), encoded by kb|g.261676.CDS.1144 or kb|g.261676.CDS.1214.
- 2-Isopropylmalate <=> 2-Isopropylmaleate + H2O in the cytosol_0. 2-Isopropylmalate hydro-lyase (EC 4.2.1.33), encoded by kb|g.261676.CDS.1207 or kb|g.261676.CDS.1206.
- 3-Isopropylmalate <=> 2-Isopropylmaleate + H2O in the cytosol_0. 3-Isopropylmalate hydro-lyase (EC 4.2.1.33), encoded by kb|g.261676.CDS.1206 and kb|g.261676.CDS.1207.
- 2,3-Dihydroxy-3-methylvalerate => 3MOP + H2O in the cytosol_0. 2 3 Dihydroxy 3 methylpentanoate hydro lyase (EC 4.2.1.9), encoded by kb|g.261676.CDS.1615.
- NAD + 3-Isopropylmalate <=> 2-isopropyl-3-oxosuccinate + H+ + NADH in the cytosol_0. 3-Isopropylmalate:NAD+ oxidoreductase (EC 1.1.1.85), encoded by kb|g.261676.CDS.1197.
- 2-isopropyl-3-oxosuccinate + H+ => CO2 + 4MOP in the cytosol_0. 2-Oxo-4-methyl-3-carboxypentanoate decarboxylation, encoded by unknown gene.
- NADP + 2,3-Dihydroxy-3-methylvalerate <=> H+ + (R)-3-Hydroxy-3-methyl-2-oxopentanoate + NADPH in the cytosol_0. 2 3 Dihydroxy 3 methylpentanoate NADP oxidoreductase (EC 1.1.1.86), encoded by kb|g.261676.CDS.205.
- 2-Aceto-2-hydroxybutanoate <=> (R)-3-Hydroxy-3-methyl-2-oxopentanoate in the cytosol_0. (S)-2-Aceto-2-hydroxybutanoate:NADP+ oxidoreductase (isomerizing) (EC 5.4.99.3), encoded by kb|g.261676.CDS.205.
- NADP + 2,3-Dihydroxy-isovalerate <=> H+ + 2-Oxo-3-hydroxyisovalerate + NADPH in the cytosol_0. 2 3 Dihydroxy 3 methylbutanoate NADP oxidoreductase (EC 1.1.1.86), encoded by kb|g.261676.CDS.205.